One subsystem of AGORA2 Staphylococcus aureus M0424, a genome-scale metabolic model of Staphylococcus aureus M0424, version 2.01: 24 reactions and 18 genes.

1. 4-amino-4-deoxychorismate synthase, EC 2.6.1.85
   chorismate + L-glutamine -> 4-amino-4-deoxychorismate + L-glutamate  (cytosol)
   Genes: 1158530.3.1277_21.peg or 1158530.3.1278_22.peg
   MetaNetX MNXR30623

2. 4-aminobenzoate synthase, EC 4.1.3.38
   4-amino-4-deoxychorismate -> 4-Aminobenzoate + proton + Pyruvate  (cytosol)
   Genes: 1158530.3.1279.peg
   MetaNetX MNXR467

3. dihydropteroate synthase, EC 2.5.1.15
   2-Amino-4-hydroxy-6-hydroxymethyl-7,8-dihydropteridine + 4-Aminobenzoate -> Dihydropteroate + Water  (cytosol)
   Genes: UI9_RS08965
   MetaNetX MNXR1587

4. dihydrofolate synthase, EC 6.3.2.12
   ATP + Dihydropteroate + L-glutamate -> ADP + 7,8-Dihydrofolate + proton + hydrogenphosphate  (cytosol)
   Genes: 1158530.3.2306_11_19.peg
   MetaNetX MNXR32670

5. dihydrofolate reductase, EC 1.5.1.3
   7,8-Dihydrofolate + Nicotinamide adenine dinucleotide phosphate <-> Folate + Nicotinamide adenine dinucleotide phosphate - reduced  (cytosol)
   Genes: UI9_RS14025
   MetaNetX MNXR2269

6. Dihydrofolate Reductase, EC 1.5.1.3
   7,8-Dihydrofolate + proton + Nicotinamide adenine dinucleotide phosphate - reduced <-> Nicotinamide adenine dinucleotide phosphate + 5,6,7,8-Tetrahydrofolate  (cytosol)
   Genes: 1158530.3.2014_12.peg
   Rhea 15012; KEGG R00939; MetaNetX MNXR97401

7. TetrahydrofolateL-glutamate gamma-ligase (ADP-forming), EC 6.3.2.17
   ATP + L-glutamate + 5,6,7,8-Tetrahydrofolate -> ADP + proton + hydrogenphosphate + Tetrahydrofolyl-[Glu](2)  (cytosol)
   Genes: 1158530.3.2306_11_19.peg
   MetaNetX MNXR82872

8. Formate-Tetrahydrofolate Ligase, EC 6.3.2.17
   ATP + Formate + 5,6,7,8-Tetrahydrofolate -> 10-Formyltetrahydrofolate + ADP + hydrogenphosphate  (cytosol)
   Genes: UI9_RS15920
   MetaNetX MNXR2319

9. Folylpolyglutamate Synthetase (10Fthf), EC 6.3.2.17
   10-Formyltetrahydrofolate + ATP + 4 L-glutamate -> 10-formyltetrahydrofolate-[Glu](5) + ADP + 3 Water + proton + hydrogenphosphate  (cytosol)
   Genes: UI9_RS15530 and UI9_RS15530
   MetaNetX MNXR81305

10. Methenyltetrahydrofolate Cyclohydrolase, EC 3.5.4.9
   Water + 5,10-Methenyltetrahydrofolate <-> 10-Formyltetrahydrofolate + proton  (cytosol)
   Genes: UI9_RS15920 or (UI9_RS11635 and UI9_RS11635)
   Rhea 23703; KEGG R01655; MetaNetX MNXR101748

11. dihydropteroate synthase, EC 2.5.1.15
   2-Amino-4-hydroxy-6-hydroxymethyl-7,8-dihydropteridine diphosphate + 4-Aminobenzoate -> Dihydropteroate + Diphosphate  (cytosol)
   Genes: 1158530.3.1065.peg
   MetaNetX MNXR69004

12. alkaline phosphatase (Dihydroneopterin), EC 3.1.3.1
   7,8-dihydroneopterin 3-triphosphate(4-) + 3 Water -> Dihydroneopterin + 2 proton + 3 hydrogenphosphate  (cytosol)
   Genes: UI9_RS05825
   MetaNetX MNXR603

13. dihydroneopterin aldolase, EC 4.1.2.25
   Dihydroneopterin -> 2-Amino-4-hydroxy-6-hydroxymethyl-7,8-dihydropteridine + glycolaldehyde  (cytosol)
   Genes: 1158530.3.1066_7.peg
   MetaNetX MNXR1567

14. 2-amino-4-hydroxy-6-hydroxymethyldihydropteridine diphosphokinase, EC 2.7.6.3
   2-Amino-4-hydroxy-6-hydroxymethyl-7,8-dihydropteridine + ATP -> 2-Amino-4-hydroxy-6-hydroxymethyl-7,8-dihydropteridine diphosphate + AMP + proton  (cytosol)
   Genes: 1158530.3.1067.peg
   MetaNetX MNXR55638

15. Meso-diaminopimelate D-dehydrogenase, EC 1.4.1.16
   meso-2,6-Diaminoheptanedioate + Water + Nicotinamide adenine dinucleotide phosphate <-> proton + L-2-Amino-6-oxopimelate + Nicotinamide adenine dinucleotide phosphate - reduced + Ammonium  (cytosol)
   Genes: 1158530.3.1984.peg
   MetaNetX MNXR93769

16. Dihydroneopterin triphosphate pyrophosphatase, EC 3.6.1.-
   7,8-dihydroneopterin 3-triphosphate(4-) + Water -> Dihydroneopterin monophosphate + proton + Diphosphate  (cytosol)
   MetaNetX MNXR1717

17. Dihydroneopterin monophosphate dephosphorylase, EC 3.6.1.-
   Dihydroneopterin monophosphate + Water -> Dihydroneopterin + hydrogenphosphate  (cytosol)
   MetaNetX MNXR1716

18. 5-Formethyltetrahydrofolate Cyclo-Ligase, EC 6.3.3.2
   5-formyltetrahydrofolate(2-) + ATP -> ADP + 5,10-Methenyltetrahydrofolate + hydrogenphosphate  (cytosol)
   Genes: UI9_RS15000
   Rhea 10491; KEGG R02301; MetaNetX MNXR99668

19. Methylenetetrahydrofolate Dehydrogenase (NADP), EC 1.5.1.5
   5,10-Methylenetetrahydrofolate + Nicotinamide adenine dinucleotide phosphate <-> 5,10-Methenyltetrahydrofolate + Nicotinamide adenine dinucleotide phosphate - reduced  (cytosol)
   Genes: UI9_RS11635 and UI9_RS11635
   Rhea 22815; KEGG R01220; MetaNetX MNXR101749

20. methylenetetrahydrofolate reductase NADPH2, EC 1.5.1.20
   5-Methyltetrahydrofolate + Nicotinamide adenine dinucleotide phosphate <-> 2 proton + 5,10-Methylenetetrahydrofolate + Nicotinamide adenine dinucleotide phosphate - reduced  (cytosol)
   Genes: UI9_RS08030
   MetaNetX MNXR3645

21. GTP 7, 8-8, 9-Dihydrolase, EC 3.5.4.16
   GTP + Water -> Formamidopyrimidine nucleoside triphosphate  (cytosol)
   Genes: UI9_RS09295
   MetaNetX MNXR2834

22. Formamidopyrimidine Nucleoside Triphosphate 7, 8-8, 9-Dihydrolase, EC 3.5.4.16
   Formamidopyrimidine nucleoside triphosphate + Water -> 2,5-Diaminopyrimidine nucleoside triphosphate + Formate + proton  (cytosol)
   Genes: UI9_RS09295
   MetaNetX MNXR85297

23. GTP 7, 8-8, 9-Dihydrolase, EC 3.5.4.16
   2,5-Diaminopyrimidine nucleoside triphosphate -> 2,5-Diamino-6-(5-triphosphoryl-3,4-trihydroxy-2-oxopentyl)- amino-4-oxopyrimidine  (cytosol)
   Genes: UI9_RS09295
   MetaNetX MNXR74388

24. 2-Amino-4-Hydroxy-6- (Erythro-1, 2, 3-Trihydroxypropyl) Dihydropteridine Triphosphate 7, 8-8, 9-Dihydrolase, EC 3.5.4.16
   7,8-dihydroneopterin 3-triphosphate(4-) + Water -> 2,5-Diamino-6-(5-triphosphoryl-3,4-trihydroxy-2-oxopentyl)- amino-4-oxopyrimidine  (cytosol)
   Genes: UI9_RS09295
   MetaNetX MNXR74304

Genes: 1158530.3.1279.peg, 1158530.3.1277_21.peg, 1158530.3.1278_22.peg, UI9_RS05825, 1158530.3.1984.peg, UI9_RS14025, 1158530.3.2014_12.peg, 1158530.3.2306_11_19.peg, 1158530.3.1066_7.peg, UI9_RS08965, 1158530.3.1065.peg, UI9_RS15530, UI9_RS15000, UI9_RS15920, 1158530.3.1067.peg, UI9_RS08030, UI9_RS11635, UI9_RS09295

Subsystem: Folate metabolism